bin1.fa_assembly.RAST.mdl (vicru93/Community-scale-metabolic-modelling-in-AD), a genome-scale metabolic model of an organism or community that the file does not name: subsystems with one or two reactions
The model file names no subsystems; reactions are grouped by the subsystem or pathway that their identifiers have in BiGG, VMH, KEGG or MetaCyc, so a group may be only a fragment of its pathway.

Benzoate degradation
1. (S)-3-Hydroxybutanoyl-CoA:NADP+ oxidoreductase (rxn01452_c0), EC 1.1.1.157
   NADPH + H+ + Acetoacetyl-CoA → NADP + (S)-3-Hydroxybutyryl-CoA  (cytosol)
   Genes: bin1.fa_assembly.RAST.CDS.1458_mRNA and bin1.fa_assembly.RAST.CDS.1458

Amino Acid Metabolism
1. aminopeptidase (rxn12637_c0), EC 3.4.13.18
   H2O + gly-asp-L ⇌ Glycine + L-Aspartate  (cytosol)
   Genes: (bin1.fa_assembly.RAST.CDS.1523 and bin1.fa_assembly.RAST.CDS.1523_mRNA) or (bin1.fa_assembly.RAST.CDS.141_mRNA and bin1.fa_assembly.RAST.CDS.141) or (bin1.fa_assembly.RAST.CDS.513_mRNA and bin1.fa_assembly.RAST.CDS.1173_mRNA and bin1.fa_assembly.RAST.CDS.1173 and bin1.fa_assembly.RAST.CDS.513)
2. methionyl aminopeptidase (rxn12634_c0)
   H2O + gly-glu-L ⇌ L-Glutamate + Glycine  (cytosol)
   Genes: (bin1.fa_assembly.RAST.CDS.1523 and bin1.fa_assembly.RAST.CDS.1523_mRNA) or (bin1.fa_assembly.RAST.CDS.141_mRNA and bin1.fa_assembly.RAST.CDS.141) or (bin1.fa_assembly.RAST.CDS.513_mRNA and bin1.fa_assembly.RAST.CDS.1173_mRNA and bin1.fa_assembly.RAST.CDS.1173 and bin1.fa_assembly.RAST.CDS.513)

Oxidative Phosphorylation
1. succinate dehyrdogenase (rxn10126_c0)
   FADH2 + Ubiquinone-8 → FAD + H+ + Ubiquinol-8  (cytosol)
   Genes: bin1.fa_assembly.RAST.CDS.110_mRNA and bin1.fa_assembly.RAST.CDS.110

(aminomethyl)phosphonate degradation
1. diphosphate phosphohydrolase (rxn00001_c0), EC 3.6.1.1
   H2O + PPi → 2 Phosphate + H+  (cytosol)
   Genes: bin1.fa_assembly.RAST.CDS.2033_mRNA and bin1.fa_assembly.RAST.CDS.2033

Murein Recycling
1. murein D,D-endopeptidase (murein4px4p) (periplasm) (rxn08895_c0)
   H2O + two disacharide linked murein units, tetrapeptide corsslinked tetrapeptide (A2pm->D-ala) (middle of chain) ⇌ two linked disacharide tetrapeptide murein units (uncrosslinked, middle of chain)  (cytosol)
   Genes: bin1.fa_assembly.RAST.CDS.167_mRNA and bin1.fa_assembly.RAST.CDS.167
2. murein D,D-endopeptidase (murein4px4px4p) (periplasm) (rxn08898_c0)
   H2O + three disacharide linked murein units (tetrapeptide crosslinked tetrapeptide (A2pm->D-ala) & tetrapeptide corsslinked tetrapeptide (A2pm->D-ala)) (middle of chain) ⇌ three disacharide linked murein units (tetrapeptide crosslinked tetrapeptide (A2pm->D-ala), one uncrosslinked tetrapaptide) (middle of chain)  (cytosol)
   Genes: bin1.fa_assembly.RAST.CDS.167_mRNA and bin1.fa_assembly.RAST.CDS.167

D-arabinose degradation II
1. D-arabinose aldose-ketose-isomerase (rxn01152_c0), EC 5.3.1.3
   D-Arabinose ⇌ D-Ribulose  (cytosol)
   Genes: bin1.fa_assembly.RAST.CDS.1126

Cysteine Metabolism
1. O3-acetyl-L-serine:thiosulfate 2-amino-2-carboxyethyltransferase (reducing, L-cysteine-forming) (rxn05733_c0), EC 2.5.1.47, 2.5.1.49
   H2S2O3 + O-Acetyl-L-serine + trdrd → Acetate + H+ + Sulfite + L-Cysteine + trdox  (cytosol)
   Genes: bin1.fa_assembly.RAST.CDS.1358 and bin1.fa_assembly.RAST.CDS.1358_mRNA
2. Adenosine 3',5'-bisphosphate 3'-phosphohydrolase (rxn00137_c0), EC 3.1.3.7
   H2O + Adenosine 3-5-bisphosphate → Phosphate + AMP  (cytosol)

Taurine and hypotaurine metabolism
1. ATP:acetate phosphotransferase (rxn00225_c0), EC 2.7.2.15, 2.7.2.1
   ATP + Acetate ⇌ ADP + Acetylphosphate  (cytosol)
   Genes: bin1.fa_assembly.RAST.CDS.2062_mRNA and bin1.fa_assembly.RAST.CDS.2062

Phenylalanine metabolism
1. acetaldehyde:NAD+ oxidoreductase (CoA-acetylating) (rxn00171_c0), EC 1.2.1.10
   NAD + CoA + Acetaldehyde ⇌ NADH + Acetyl-CoA + H+  (cytosol)
   Genes: bin1.fa_assembly.RAST.CDS.1132 or (bin1.fa_assembly.RAST.CDS.1489_mRNA and bin1.fa_assembly.RAST.CDS.1489 and bin1.fa_assembly.RAST.CDS.1132)
2. L-Phenylalanine:2-oxoglutarate aminotransferase (rxn00493_c0), EC 2.6.1.9, 2.6.1.57, 2.6.1.5, 2.6.1.1, 2.6.1.58
   2-Oxoglutarate + L-Phenylalanine ⇌ L-Glutamate + Phenylpyruvate  (cytosol)
   Genes: (bin1.fa_assembly.RAST.CDS.1339 and bin1.fa_assembly.RAST.CDS.1339_mRNA and bin1.fa_assembly.RAST.CDS.1405 and bin1.fa_assembly.RAST.CDS.1897 and bin1.fa_assembly.RAST.CDS.1897_mRNA) or bin1.fa_assembly.RAST.CDS.1405 or (bin1.fa_assembly.RAST.CDS.1683 and bin1.fa_assembly.RAST.CDS.1683_mRNA and bin1.fa_assembly.RAST.CDS.1241 and bin1.fa_assembly.RAST.CDS.1241_mRNA)

poly(ribitol phosphate) wall teichoic acid biosynthesis I (B. subtilis)
1. UDP-N-acetyl-D-mannosamine:N-acetyl-beta-D-glucosaminyldiphosphoundecaprenol beta-1,4-N-acetylmannosaminyltransferase (rxn03852_c0), EC 2.4.1.187
   UDP-N-acetyl-D-mannosamine + Undecaprenyl diphospho N-acetyl-glucosamine ⇌ UDP + N-Acetyl-beta-D-mannosaminyl-1,4-N-acetyl-D- glucosaminyldiphosphoundecaprenol  (cytosol)
   Genes: bin1.fa_assembly.RAST.CDS.133_mRNA and bin1.fa_assembly.RAST.CDS.133

Cyanoamino acid metabolism
1. (5-Glutamyl)-peptide:amino-acid 5-glutamyltransferase (rxn02791_c0), EC 2.3.2.2
   L-Glutamate + L-3-Cyanoalanine ⇌ H2O + gamma-Glutamyl-beta-cyanoalanine  (cytosol)
   Genes: bin1.fa_assembly.RAST.CDS.1112

Carbon fixation in photosynthetic organisms
1. Sedoheptulose 1,7-bisphosphate D-glyceraldehyde-3-phosphate-lyase (rxn01334_c0), EC 4.1.2.-, 4.1.2.13
   Sedoheptulose 1,7-bisphosphate ⇌ Glycerone-phosphate + D-Erythrose4-phosphate  (cytosol)
   Genes: bin1.fa_assembly.RAST.CDS.454 and bin1.fa_assembly.RAST.CDS.1340 and bin1.fa_assembly.RAST.CDS.454_mRNA and bin1.fa_assembly.RAST.CDS.1340_mRNA
2. D-Fructose 6-phosphate:D-glyceraldehyde-3-phosphate glycolaldehyde transferase (rxn00785_c0), EC 2.2.1.1
   D-fructose-6-phosphate + Glyceraldehyde3-phosphate ⇌ D-Xylulose5-phosphate + D-Erythrose4-phosphate  (cytosol)
   Genes: (bin1.fa_assembly.RAST.CDS.980_mRNA and bin1.fa_assembly.RAST.CDS.980) or (bin1.fa_assembly.RAST.CDS.981 and bin1.fa_assembly.RAST.CDS.981_mRNA)

Purine and Pyrimidine Biosynthesis
1. guanylate kinase (GMP:dATP) (rxn09562_c0)
   H+ + dATP + GMP ⇌ GDP + dADP  (cytosol)
   Genes: bin1.fa_assembly.RAST.CDS.1192_mRNA and bin1.fa_assembly.RAST.CDS.1192
2. dihydroorotic acid (menaquinone-8) (rxn08336_c0), EC 1.3.3.1
   S-Dihydroorotate + Menaquinone 8 → Orotate + Menaquinol 8  (cytosol)

Lipoic acid metabolism
1. ATP:lipoate adenylyltransferase (rxn07584_c0), EC 2.7.7.63
   ATP + Lipoate → PPi + Lipoyl-AMP  (cytosol)
   Genes: bin1.fa_assembly.RAST.CDS.1746 and bin1.fa_assembly.RAST.CDS.1746_mRNA
2. ATP:lipoate adenylyltransferase (rxn15699_c0), EC 2.7.7.63
   ATP + (R)-Lipoic acid → PPi + Lipoyl-AMP  (cytosol)
   Genes: bin1.fa_assembly.RAST.CDS.1746 and bin1.fa_assembly.RAST.CDS.1746_mRNA

Murein Biosynthesis
1. murein D,D-carboxypeptidase (murein5p4p) (periplasm) (rxn08893_c0), EC 3.4.16.4
   H2O + two linked disacharide pentapeptide and tetrapeptide murein units (uncrosslinked, middle of chain) ⇌ D-Alanine + two linked disacharide tetrapeptide murein units (uncrosslinked, middle of chain)  (cytosol)
   Genes: bin1.fa_assembly.RAST.CDS.167_mRNA and bin1.fa_assembly.RAST.CDS.167
2. murein D,D-carboxypeptidase (murein5px4p) (periplasm) (rxn08890_c0), EC 3.4.16.4
   H2O + two disacharide linked murein units, pentapeptide crosslinked tetrapeptide (A2pm->D-ala) (middle of chain) ⇌ D-Alanine + two disacharide linked murein units, tetrapeptide corsslinked tetrapeptide (A2pm->D-ala) (middle of chain)  (cytosol)
   Genes: bin1.fa_assembly.RAST.CDS.167_mRNA and bin1.fa_assembly.RAST.CDS.167

superoxide radicals degradation
1. Superoxide:superoxide oxidoreductase (rxn00206_c0), EC 1.15.1.1
   O2 + H2O2 → 2 H+ + 2 O2-  (cytosol)
   Genes: bin1.fa_assembly.RAST.CDS.24 and bin1.fa_assembly.RAST.CDS.24_mRNA and bin1.fa_assembly.RAST.CDS.1307_mRNA and bin1.fa_assembly.RAST.CDS.1307

Galactose metabolism
1. UDPglucose 4-epimerase (rxn00214_c0), EC 5.1.3.2
   UDP-glucose ⇌ UDP-galactose  (cytosol)
   Genes: bin1.fa_assembly.RAST.CDS.1360_mRNA and bin1.fa_assembly.RAST.CDS.1360
2. N-Acetyl-D-galactosamine 6-phosphate amidohydrolase (rxn03504_c0), EC 3.5.1.25
   H2O + N-Acetyl-D-galactosamine 6-phosphate ⇌ Acetate + D-Galactosamine 6-phosphate  (cytosol)
   Genes: bin1.fa_assembly.RAST.CDS.1350_mRNA and bin1.fa_assembly.RAST.CDS.623_mRNA and bin1.fa_assembly.RAST.CDS.555 and bin1.fa_assembly.RAST.CDS.555_mRNA and bin1.fa_assembly.RAST.CDS.623 and bin1.fa_assembly.RAST.CDS.1350

Citric Acid Cycle
1. fumarate reductase (rxn08527_c0), EC 1.3.99.1
   Fumarate + Menaquinol 8 ⇌ Succinate + Menaquinone 8  (cytosol)
   Genes: bin1.fa_assembly.RAST.CDS.110_mRNA and bin1.fa_assembly.RAST.CDS.110
2. fumarate reductase (rxn08528_c0), EC 1.3.99.1
   Fumarate + 2-Demethylmenaquinol 8 ⇌ Succinate + 2-Demethylmenaquinone 8  (cytosol)
   Genes: bin1.fa_assembly.RAST.CDS.110_mRNA and bin1.fa_assembly.RAST.CDS.110

Oxidoreduction of electron transfer metabolites
1. NADH dehydrogenase (ubiquinone-8 & 3.5 protons) (rxn10122_c0), EC 1.6.5.3
   NADH [cytosol] + 4.5 H+ [cytosol] + Ubiquinone-8 [cytosol] → NAD [cytosol] + 3.5 H+ [extracellular space] + Ubiquinol-8 [cytosol]
   Genes: bin1.fa_assembly.RAST.CDS.1396_mRNA and bin1.fa_assembly.RAST.CDS.801_mRNA and bin1.fa_assembly.RAST.CDS.802 and bin1.fa_assembly.RAST.CDS.1396 and bin1.fa_assembly.RAST.CDS.802_mRNA and bin1.fa_assembly.RAST.CDS.801 and bin1.fa_assembly.RAST.CDS.803_mRNA and bin1.fa_assembly.RAST.CDS.803

glycerol degradation V
1. Phosphoenolpyruvate:glycerone phosphotransferase (rxn00745_c0), EC 2.7.1.121
   Phosphoenolpyruvate + Glycerone ⇌ Pyruvate + Glycerone-phosphate  (cytosol)
   Genes: bin1.fa_assembly.RAST.CDS.929 and bin1.fa_assembly.RAST.CDS.2093 and bin1.fa_assembly.RAST.CDS.2092

Fatty acid activation
1. fatty-acid--CoA ligase (hexadecenoate), peroxisomal (rxn09450_c0)
   ATP + CoA + hexadecenoate → PPi + AMP + Hexadecenoyl-CoA  (cytosol)
   Genes: bin1.fa_assembly.RAST.CDS.41 and bin1.fa_assembly.RAST.CDS.41_mRNA
2. fatty-acid--CoA ligase (octadecenoate) (rxn09448_c0)
   ATP + CoA + octadecenoate → PPi + AMP + Octadecenoyl-CoA  (cytosol)
   Genes: bin1.fa_assembly.RAST.CDS.41 and bin1.fa_assembly.RAST.CDS.41_mRNA

Glutathione metabolism
1. glutathione gamma-glutamylaminopeptidase (rxn00350_c0), EC 2.3.2.2, 3.4.19.13
   H2O + GSH ⇌ L-Glutamate + Cys-Gly  (cytosol)
   Genes: bin1.fa_assembly.RAST.CDS.1112
2. L-cysteinylglycine dipeptidase (rxn00650_c0), EC 3.4.11.2, 3.4.11.23, 3.4.13.18, 3.4.11.1, 3.4.13.-
   H2O + Cys-Gly ⇌ Glycine + L-Cysteine  (cytosol)
   Genes: (bin1.fa_assembly.RAST.CDS.141_mRNA and bin1.fa_assembly.RAST.CDS.141) or (bin1.fa_assembly.RAST.CDS.513_mRNA and bin1.fa_assembly.RAST.CDS.1173_mRNA and bin1.fa_assembly.RAST.CDS.1173 and bin1.fa_assembly.RAST.CDS.513)

heterolactic fermentation
1. rxn11040 (rxn11040_c0), EC 1.1.1.44, 1.1.1.343
   NAD + 6-Phospho-D-gluconate → NADH + CO2 + D-Ribulose5-phosphate  (cytosol)
   Genes: bin1.fa_assembly.RAST.CDS.1578 and bin1.fa_assembly.RAST.CDS.1579 and bin1.fa_assembly.RAST.CDS.1579_mRNA and bin1.fa_assembly.RAST.CDS.1578_mRNA

D-Alanine metabolism
1. alanine racemase (rxn00283_c0), EC 5.1.1.1
   L-Alanine ⇌ D-Alanine  (cytosol)
   Genes: bin1.fa_assembly.RAST.CDS.1495_mRNA and bin1.fa_assembly.RAST.CDS.1821_mRNA and bin1.fa_assembly.RAST.CDS.471_mRNA and bin1.fa_assembly.RAST.CDS.1821 and bin1.fa_assembly.RAST.CDS.1495 and bin1.fa_assembly.RAST.CDS.471
2. D-AlanineD-Alanine ligase (ADP-forming) (rxn00851_c0), EC 6.3.2.4
   ATP + 2 D-Alanine → ADP + Phosphate + H+ + Ala-Ala  (cytosol)

Butanoate metabolism
1. Acetoacetate:CoA ligase (AMP-forming) (rxn00988_c0), EC 6.2.1.16
   ATP + CoA + Acetoacetate → PPi + AMP + H+ + Acetoacetyl-CoA  (cytosol)
   Genes: bin1.fa_assembly.RAST.CDS.41 and bin1.fa_assembly.RAST.CDS.41_mRNA

Glyoxylate and dicarboxylate metabolism
1. Glycolate:oxygen 2-oxidoreductase (rxn00333_c0), EC 1.1.3.15
   O2 + Glycolate → H2O2 + Glyoxalate  (cytosol)
   Genes: bin1.fa_assembly.RAST.CDS.413
2. 4-hydroxy-2-oxoglutarate glyoxylate-lyase (pyruvate-forming) (rxn00328_c0), EC 4.1.3.16, 4.1.3.42
   4-Hydroxy-2-oxoglutarate ⇌ Pyruvate + Glyoxalate  (cytosol)
   Genes: bin1.fa_assembly.RAST.CDS.1767

Lipopolysaccharide biosynthesis
1. CTP:3-deoxy-D-manno-octulosonate cytidylyltransferase (rxn02405_c0), EC 2.7.7.38
   CTP + KDO → PPi + H+ + CMP-KDO  (cytosol)
   Genes: bin1.fa_assembly.RAST.CDS.901 and bin1.fa_assembly.RAST.CDS.901_mRNA

Transport, Vacuolar
1. Inorganic phosphate transporter (rxn05312_c0), EC 2.A.20.-.-
   Phosphate [cytosol] + H+ [cytosol] → Phosphate [extracellular space] + H+ [extracellular space]
   Genes: bin1.fa_assembly.RAST.CDS.209_mRNA and bin1.fa_assembly.RAST.CDS.1618 and bin1.fa_assembly.RAST.CDS.1618_mRNA and bin1.fa_assembly.RAST.CDS.209
2. CO2 transporter via diffusion (rxn05467_c0)
   CO2 [extracellular space] ⇌ CO2 [cytosol]

Vitamin B6 metabolism
1. O-Phospho-4-hydroxy-L-threonine phospho-lyase (adding water) (rxn03446_c0), EC 4.2.3.1
   H2O + 4-(Phosphonooxy)-threonine → Phosphate + 4-Hydroxy-L-threonine  (cytosol)
   Genes: bin1.fa_assembly.RAST.CDS.299_mRNA and bin1.fa_assembly.RAST.CDS.299
2. Pyridoxal 5-phosphate synthase (rxn05144_c0)
   L-Glutamine + Glyceraldehyde3-phosphate + D-Ribulose5-phosphate → 3 H2O + Phosphate + Pyridoxal phosphate + L-Glutamate + H+  (cytosol)
   Genes: bin1.fa_assembly.RAST.CDS.36 and bin1.fa_assembly.RAST.CDS.329 and bin1.fa_assembly.RAST.CDS.35 and bin1.fa_assembly.RAST.CDS.329_mRNA and bin1.fa_assembly.RAST.CDS.35_mRNA and bin1.fa_assembly.RAST.CDS.36_mRNA

Sulfur metabolism
1. adenosine 3',5'-bisphosphate,sulfite:oxidized-thioredoxin oxidoreductase (3'-phosphoadenosine-5'-phosphosulfate -forming) (rxn05239_c0), EC 1.8.4.8
   3-phosphoadenylylsulfate + trdrd → Adenosine 3-5-bisphosphate + H+ + Sulfite + trdox  (cytosol)
   Genes: bin1.fa_assembly.RAST.CDS.836 and bin1.fa_assembly.RAST.CDS.330 and bin1.fa_assembly.RAST.CDS.1619

enterobacterial common antigen biosynthesis
1. UDP-N-acetyl-D-glucosamine:undecaprenyl-phosphate N-acetyl-D-glucosamine phosphotransferase (rxn08040_c0), EC 2.7.8.33
   UDP-N-acetylglucosamine + Undecaprenylphosphate ⇌ UMP + Undecaprenyl diphospho N-acetyl-glucosamine  (cytosol)
   Genes: bin1.fa_assembly.RAST.CDS.937 and bin1.fa_assembly.RAST.CDS.937_mRNA

aerobic respiration I (cytochrome c)
1. fumarate reductase complex (i.e. FRD, involved in anaerobic respiration, repressed in aerobic respiration) (rxn09272_c0), EC 1.3.5.1, 1.3.99.1
   Succinate + Ubiquinone-8 → Fumarate + Ubiquinol-8  (cytosol)
   Genes: bin1.fa_assembly.RAST.CDS.110_mRNA and bin1.fa_assembly.RAST.CDS.110

Selenocompound metabolism
1. ATP:selenide, water phosphotransferase (rxn02569_c0), EC 2.7.9.3
   H2O + ATP + Selenide → Phosphate + AMP + 2 H+ + Selenophosphate  (cytosol)
   Genes: bin1.fa_assembly.RAST.CDS.404

Thiamine metabolism
1. 1-Deoxy-D-xylulose-5-phosphate pyruvate-lyase (carboxylating) (rxn03909_c0), EC 2.2.1.7
   Pyruvate + H+ + Glyceraldehyde3-phosphate → CO2 + 1-deoxy-D-xylulose5-phosphate  (cytosol)
   Genes: bin1.fa_assembly.RAST.CDS.1471 and bin1.fa_assembly.RAST.CDS.1471_mRNA
2. ATP:thiamine diphosphotransferase (rxn00440_c0), EC 2.7.6.2
   ATP + Thiamin → AMP + TPP + H+  (cytosol)

long-chain fatty acid activation
1. acyl-coenzyme A ligase (rxn09449_c0), EC 6.2.1.3
   ATP + CoA + ocdca → PPi + AMP + H+ + strcoa  (cytosol)
   Genes: bin1.fa_assembly.RAST.CDS.41 and bin1.fa_assembly.RAST.CDS.41_mRNA
2. acyl-coenzyme A ligase (rxn05736_c0), EC 6.2.1.3
   ATP + CoA + Myristic acid → PPi + AMP + H+ + Myristoyl-CoA  (cytosol)
   Genes: bin1.fa_assembly.RAST.CDS.41 and bin1.fa_assembly.RAST.CDS.41_mRNA

Carbon fixation pathways in prokaryotes
1. Succinate:(acceptor) oxidoreductase (rxn00288_c0), EC 1.3.99.1
   FAD + Succinate + H+ → Fumarate + FADH2  (cytosol)
   Genes: bin1.fa_assembly.RAST.CDS.110_mRNA and bin1.fa_assembly.RAST.CDS.110

Nucleotide Metabolism
1. adenylate kinase (Inorganic triphosphate) (rxn10052_c0)
   AMP + Triphosphate ⇌ ADP + PPi  (cytosol)
   Genes: bin1.fa_assembly.RAST.CDS.1251 and bin1.fa_assembly.RAST.CDS.1522 and bin1.fa_assembly.RAST.CDS.1522_mRNA and bin1.fa_assembly.RAST.CDS.1251_mRNA

Nucleotide Salvage Pathway
1. Nucleoside triphosphate pyrophosphorylase (dttp) (rxn09014_c0), EC 3.6.1.-
   H2O + TTP → PPi + 2 H+ + dTMP  (cytosol)
   Genes: bin1.fa_assembly.RAST.CDS.900 and bin1.fa_assembly.RAST.CDS.900_mRNA
2. ATP aminohydrolase (rxn00064_c0), EC 3.5.4.18
   H2O + ATP + H+ → NH3 + ITP  (cytosol)

biotin biosynthesis I
1. 3-oxo-pimeloyl-[acp] methyl ester reductase (rxn21861_c0), EC 1.1.1.100
   NADPH + H+ + 3-Ketopimeloyl-ACP-methyl-esters ⇌ NADP + 3-hydroxypimeloyl-ACP-methyl-esters  (cytosol)
   Genes: bin1.fa_assembly.RAST.CDS.403_mRNA and bin1.fa_assembly.RAST.CDS.403

pyruvate fermentation to acetate and lactate I
1. pyruvate:NAD+ 2-oxidoreductase (CoA-acetylating) (rxn00154_c0), EC 1.2.4.1, 2.3.1.12, 1.2.1.-, 1.8.1.4
   NAD + CoA + Pyruvate ⇌ NADH + CO2 + Acetyl-CoA  (cytosol)
   Genes: bin1.fa_assembly.RAST.CDS.160 and bin1.fa_assembly.RAST.CDS.160_mRNA

S-methyl-5'-thioadenosine degradation III
1. S-methyl-5'-thioadenosine amidohydrolase (rxn16503_c0), EC 3.5.4.31
   H2O + H+ + 5-Methylthioadenosine ⇌ NH3 + 5'-Deoxy-5'-methylthioinosine  (cytosol)
   Genes: bin1.fa_assembly.RAST.CDS.1334 or (bin1.fa_assembly.RAST.CDS.1334 and bin1.fa_assembly.RAST.CDS.328)

superpathway of branched chain amino acid biosynthesis
1. (R)-2,3-Dihydroxy-3-methylbutanoate:NADP+ oxidoreductase (isomerizing) (rxn15466_c0), EC 1.1.1.86
   NADP + (2R)-2,3-dihydroxy-3-methylbutanoate ⇌ NADPH + H+ + (2S)-2-hydroxy-2-methyl-3-oxobutanoate  (cytosol)
   Genes: bin1.fa_assembly.RAST.CDS.1807_mRNA and bin1.fa_assembly.RAST.CDS.1807

coenzyme B/coenzyme M regeneration I (methanophenazine-dependent)
1. hydrogen:2-(2,3-dihydropentaprenyloxy)phenazine oxidoreductase (rxn15961_c0), EC 1.12.98.3, 1.12.2.-
   Methanophenazine [cytosol] + H2 [cytosol] + 2 H+ [cytosol] ⇌ Dihydromethanophenazine [cytosol] + 2 H+ [extracellular space]
   Genes: bin1.fa_assembly.RAST.CDS.161 and bin1.fa_assembly.RAST.CDS.161_mRNA

ATP biosynthesis
1. F(1)-ATPase (rxn08173_c0), EC 3.6.3.14, 7.1.2.2
   ADP [cytosol] + Phosphate [cytosol] + 4 H+ [extracellular space] ⇌ H2O [cytosol] + ATP [cytosol] + 3 H+ [cytosol]
   Genes: bin1.fa_assembly.RAST.CDS.2022_mRNA and bin1.fa_assembly.RAST.CDS.724_mRNA and bin1.fa_assembly.RAST.CDS.2020 and bin1.fa_assembly.RAST.CDS.2020_mRNA and bin1.fa_assembly.RAST.CDS.725_mRNA and bin1.fa_assembly.RAST.CDS.1225_mRNA and bin1.fa_assembly.RAST.CDS.1623_mRNA and bin1.fa_assembly.RAST.CDS.2026 and bin1.fa_assembly.RAST.CDS.1226_mRNA and bin1.fa_assembly.RAST.CDS.1224 and bin1.fa_assembly.RAST.CDS.2021 and bin1.fa_assembly.RAST.CDS.725 and bin1.fa_assembly.RAST.CDS.1225 and bin1.fa_assembly.RAST.CDS.724 and bin1.fa_assembly.RAST.CDS.1623 and bin1.fa_assembly.RAST.CDS.2022 and bin1.fa_assembly.RAST.CDS.2021_mRNA and bin1.fa_assembly.RAST.CDS.1226 and bin1.fa_assembly.RAST.CDS.2026_mRNA and bin1.fa_assembly.RAST.CDS.1224_mRNA

methylerythritol phosphate pathway I
1. [c0] (rxn43581_c0), EC 1.17.7.3
   H2O + 1-Hydroxy-2-methyl-2-butenyl 4-diphosphate + Oxidized-flavodoxins ⇌ 2 H+ + 2-C-methyl-D-erythritol2-4-cyclodiphosphate + Reduced-flavodoxins  (cytosol)
   Genes: bin1.fa_assembly.RAST.CDS.327_mRNA and bin1.fa_assembly.RAST.CDS.327

UDP-N-acetyl-beta-L-fucosamine biosynthesis
1. UDP-2-acetamido-2,6-dideoxy-beta-L-talose 2-epimerase (rxn40418_c0), EC 5.1.3.28
   UDP-2-acetamido-2,6-dideoxy-beta-L-talose ⇌ UDP-2-acetamido-2,6-dideoxy-L-galactose(2-)  (cytosol)
   Genes: bin1.fa_assembly.RAST.CDS.104 and bin1.fa_assembly.RAST.CDS.104_mRNA

superpathway of fucose and rhamnose degradation
1. RXN0-5298 (rxn26305_c0), EC 5.1.3.29, 5.1.3.-
   6-deoxy-alpha-L-galactopyranose ⇌ 6-deoxy-beta-L-galactopyranose  (cytosol)
   Genes: bin1.fa_assembly.RAST.CDS.61 and bin1.fa_assembly.RAST.CDS.61_mRNA

thioredoxin pathway
1. NADPH-thioredoxin reductase (rxn27318_c0), EC 1.8.1.9
   NADP + Red-Thioredoxin ⇌ NADPH + H+ + Ox-Thioredoxin  (cytosol)
   Genes: bin1.fa_assembly.RAST.CDS.331_mRNA and bin1.fa_assembly.RAST.CDS.835_mRNA and bin1.fa_assembly.RAST.CDS.2057_mRNA and bin1.fa_assembly.RAST.CDS.2057 and bin1.fa_assembly.RAST.CDS.331 and bin1.fa_assembly.RAST.CDS.835

thiazole biosynthesis I (facultative anaerobic bacteria)
1. [c0] (rxn43837_c0)
   C15812 + Adenylated-ThiS-Proteins + 2 Reducedferredoxin → AMP + Sulfur-Carrier-Proteins-ThiI + C-terminal Gly-NH-CH(2)-C(O)SH residue + 2 Oxidizedferredoxin  (cytosol)
   Genes: bin1.fa_assembly.RAST.CDS.27_mRNA and bin1.fa_assembly.RAST.CDS.27

thiazole component of thiamine diphosphate biosynthesis I
1. cysteine:[ThiI sulfur-carrier protein]-L-cysteine sulfurtransferase desulfurase (rxn45692_c0)
   L-Cysteine + Sulfur-Carrier-Proteins-ThiI → L-Alanine + C15812  (cytosol)
   Genes: bin1.fa_assembly.RAST.CDS.613_mRNA and bin1.fa_assembly.RAST.CDS.613 and bin1.fa_assembly.RAST.CDS.1531 and bin1.fa_assembly.RAST.CDS.1531_mRNA

Lysine degradation
1. 6-Amino-2-oxohexanoate cyclation (rxn02916_c0)
   2-Oxo-6-aminocaproate → H2O + H+ + delta1-Piperideine-2-carboxylate  (cytosol)

Tryptophan metabolism
1. rxn02989 (rxn02989_c0)
   2-Amino-3-carboxymuconate semialdehyde → H2O + Quinolinate  (cytosol)

aminopropanol phosphate biosynthesis II
1. L-2-amino-3-oxobutanoate decarboxylation (spontaneous) (rxn02666_c0)
   H+ + L-2-Amino-acetoacetate → CO2 + Aminoacetone  (cytosol)

L-lysine degradation VII
1. RXN-8243 (rxn24718_c0)
   H2O2 + 2-Oxo-6-aminocaproate → H2O + CO2 + 5-Aminopentanoate  (cytosol)

Transport, Mitochondrial
1. ethanol transport via diffusion (extracellular to periplasm) (rxn08428_c0)
   Ethanol [cytosol] ⇌ Ethanol [extracellular space]

Transport, Nuclear
1. CoA transporter (rxn10832_c0)
   CoA [extracellular space] → CoA [cytosol]

Fatty Acid Degradation
1. Acetyl-CoA:acetyl-CoA C-acetyltransferase (rxn00178_c0), EC 2.3.1.9
   2 Acetyl-CoA → CoA + Acetoacetyl-CoA  (cytosol)

L-lysine biosynthesis I
1. L-Aspartate-4-semialdehyde hydro-lyase (adding pyruvate and cyclizing) (rxn01644_c0), EC 4.2.1.52
   L-Aspartate4-semialdehyde + Pyruvate → Dihydrodipicolinate + 2 H2O + H+  (cytosol)

Teichoic acid biosynthesis
1. trans-hexaprenyltranstransferase (rxn03891_c0), EC 2.5.1.-, 2.5.1.30
   all-trans-Hexaprenyl diphosphate + Isopentenyldiphosphate → PPi + H+ + all-trans-Heptaprenyl diphosphate  (cytosol)

Synthesis and degradation of ketone bodies
1. acetyl-CoA:acetoacetyl-CoA C-acetyltransferase (thioester-hydrolysing, carboxymethyl-forming) (rxn01454_c0), EC 2.3.3.10, 4.1.3.5
   H2O + Acetyl-CoA + Acetoacetyl-CoA → HMG-CoA + CoA + H+  (cytosol)

Fatty acid elongation
1. b-ketoacyl synthetase (palmitate, n-C16:0) (rxn05291_c0)
   14 NADPH + Acetyl-CoA + 20 H+ + 7 Malonyl-CoA → 6 H2O + 14 NADP + 8 CoA + 7 CO2 + Palmitate  (cytosol)

Fatty Acid Metabolism
1. fatty acid synthase (n-C18:0) (rxn09429_c0)
   2 NADPH + 3 H+ + Malonyl-CoA + Palmitate → H2O + 2 NADP + CoA + CO2 + ocdca  (cytosol)

rubber biosynthesis
1. Farnesyl diphosphate:Isopentenyl diphosphate farnesyl cistransferase (rxn03843_c0), EC 2.5.1.-
   Farnesyldiphosphate + Isopentenyldiphosphate → trans,trans,cis-Geranylgeranyl diphosphate + PPi + H+  (cytosol)